Path2Models BMID000000142325: Cysteine and methionine metabolism
Organism: Listeria monocytogenes serotype 4a (strain M7)
33 reactions and 27 genes.
The model assigns no subsystems; reactions are grouped by the KEGG pathway of their KEGG reaction, so a group may be only a fragment of its pathway. Arrows are two-way because the pipeline did not curate directions.

- ATP + L-aspartate(1-) ⇌ 4-phosphonato-L-aspartic acid(2-) + ADP in the intracellular. ATP:L-aspartate 4-phosphotransferase (EC 2.7.2.4), encoded by LMM7_1238 or LMM7_1523 or LMM7_2418.
- H(+) + 4-phosphonato-L-aspartic acid(2-) + NADPH ⇌ L-aspartate 4-semialdehyde + NADP(+) + phosphate in the intracellular. L-Aspartate-4-semialdehyde:NADP+ oxidoreductase (phosphorylating) (EC 1.2.1.11), encoded by LMM7_1524.
- H(+) + NADH(2-) + L-aspartate 4-semialdehyde ⇌ L-homoserine zwitterion + NAD(+) in the intracellular. L-Homoserine:NAD+ oxidoreductase (EC 1.1.1.3), encoded by LMM7_2590.
- H(+) + L-aspartate 4-semialdehyde + NADPH ⇌ L-homoserine zwitterion + NADP(+) in the intracellular. L-homoserine:NADP+ oxidoreductase (EC 1.1.1.3), encoded by LMM7_2590.
- CoA + O-acetyl-L-homoserine zwitterion ⇌ acetyl-CoA(4-) + L-homoserine zwitterion in the intracellular. Acetyl-CoA:L-homoserine O-acetyltransferase (EC 2.3.1.31), encoded by LMM7_0625.
- CoA + O-acetyl-L-serine zwitterion ⇌ acetyl-CoA(4-) + L-serine in the intracellular. acetyl-CoA:L-serine O-acetyltransferase (EC 2.3.1.30), encoded by LMM7_0261.
- 2-aminoacrylic acid + H2O ⇌ L-serine in the intracellular. L-Serine hydro-lyase (EC 4.3.1.17), encoded by LMM7_1905 or LMM7_1906.
- H(+) + NADH(2-) + 3-mercaptopyruvate ⇌ NAD(+) + 3-Mercaptolactate in the intracellular. 3-Mercaptolactate:NAD+ oxidoreductase (EC 1.1.1.27), encoded by LMM7_0231 or LMM7_1620 or LMM7_1756.
- adenine + 5-S-methyl-5-thio-alpha-D-ribofuranose ⇌ 5'-S-methyl-5'-thioadenosine + H2O in the intracellular. Methylthioadenosine methylthioribohydrolase (EC 3.2.2.16, 3.2.2.9), encoded by LMM7_1579.
- H2O + L-cystathionine dizwitterion ⇌ homocysteine zwitterion + NH4(+) + pyruvate in the intracellular. L-cystathionine L-homocysteine-lyase (deaminating; pyruvate-forming) (EC 4.4.1.8), encoded by LMM7_1768 or LMM7_2414.
- homocysteine zwitterion + 5-methyltetrahydropteroyltri-L-glutamate(4-) ⇌ tetrahydropteroyltri-L-glutamate(4-) + L-methionine zwitterion in the intracellular. 5-Methyltetrahydropteroyltri-L-glutamate:L-homocysteine S-methyltransferase (EC 2.1.1.14), encoded by LMM7_1770 or LMM7_1767.
- 4-methylthio-2-oxobutanoate + L-glutamate ⇌ 2-oxoglutarate + L-methionine zwitterion in the intracellular. R07396 (EC 2.6.1.2, 2.6.1.42, 2.6.1.5, 2.6.1.57, 2.6.1.6, 2.6.1.73), encoded by LMM7_0319.
- 2-oxoglutarate + L-cysteate(1-) ⇌ 3-sulfonatopyruvate(2-) + L-glutamate in the intracellular. L-cysteate:2-oxoglutarate aminotransferase (EC 2.6.1.1), encoded by LMM7_1990.
- 2-oxoglutarate + 3-sulfino-L-alanine ⇌ 3-sulfinyl-pyruvate + L-glutamate in the intracellular. 3-sulfino-L-alanine:2-oxoglutarate aminotransferase (EC 2.6.1.-, 2.6.1.1), encoded by LMM7_1990.
- 2-oxoglutarate + L-cysteine zwitterion ⇌ 3-mercaptopyruvate + L-glutamate in the intracellular. L-Cysteine:2-oxoglutarate aminotransferase (EC 2.6.1.1, 2.6.1.3), encoded by LMM7_1990.
- 2-oxoglutarate + L-cysteine zwitterion ⇌ 3-mercaptopyruvate + glutamate(1-) in the intracellular. L-cysteine:2-oxoglutarate aminotransferase (EC 2.6.1.1), encoded by LMM7_1990.
- H2O + ATP + L-methionine zwitterion ⇌ diphosphate(3-) + S-adenosyl-L-methionine + phosphate in the intracellular. ATP:L-methionine S-adenosyltransferase (EC 2.5.1.6), encoded by LMM7_1754.
- H(+) + a DNA 5-methylcytosine + S-adenosyl-L-homocysteine ⇌ DNA-Cytosines + S-adenosyl-L-methionine in the intracellular. S-Adenosyl-L-methionine:DNA (cytosine-5-)-methyltransferase (EC 2.1.1.37), encoded by LMM7_0343 or LMM7_1254 or LMM7_2688.
- H(+) + S-adenosyl-L-homocysteine + L-methionine zwitterion ⇌ homocysteine zwitterion + S-adenosyl-L-methionine in the intracellular. S-Adenosyl-L-methionine:L-homocysteine S-methyltransferase (EC 2.1.1.-, 2.1.1.10), encoded by LMM7_1767 or LMM7_1770.
- homocysteine zwitterion + (S)-4,5-dihydroxypentane-2,3-dione ⇌ S-(5-deoxy-D-ribos-5-yl)-L-homocysteine zwitterion in the intracellular. S-(5-deoxy-D-ribos-5-yl)-L-homocysteine homocysteine-lyase [(4S)-4,5-dihydroxypentan-2,3-dione-forming] (EC 4.4.1.21), encoded by LMM7_1369.
- adenine + S-(5-deoxy-D-ribos-5-yl)-L-homocysteine zwitterion ⇌ S-adenosyl-L-homocysteine + H2O in the intracellular. S-Adenosyl-L-homocysteine homocysteinylribohydrolase (EC 3.2.2.9), encoded by LMM7_1579.
- O-succinyl-L-homoserinate(1-) + hydrogen sulfide ⇌ homocysteine zwitterion + succinate(2-) in the intracellular. O4-succinyl-L-homoserine:hydrogen sulfide S-(3-amino-3-carboxypropyl)transferase (EC 2.5.1.-, 2.5.1.48, 4.2.99.9), encoded by LMM7_1769.
- H(+) + thioredoxin + trioxidosulfanidosulfate(1-) + O-acetyl-L-homoserine zwitterion ⇌ homocysteine zwitterion + thioredoxin disulfide + acetate + HSO(3)(-) in the intracellular. O-acetyl-L-homoserine acetate-lyase (L-homocysteine forming) (EC 2.5.1.49), encoded by LMM7_1769 or LMM7_0626.
- acetate + L-cysteine zwitterion ⇌ O-acetyl-L-serine zwitterion + hydrogen sulfide in the intracellular. O3-acetyl-L-serine:hydrogen-sulfide 2-amino-2-carboxyethyltransferase (EC 2.5.1.47, 2.5.1.49, 2.5.1.65, 4.2.99.8), encoded by LMM7_0244.
- H2O + L-cysteine zwitterion ⇌ H(+) + NH4(+) + pyruvate + hydrogen sulfide in the intracellular. L-Cysteine hydrogen-sulfide-lyase (deaminating; pyruvate-forming) (EC 4.1.99.1, 4.4.1.1, 4.4.1.8), encoded by LMM7_1768 or LMM7_2414.
- O-acetyl-L-homoserine zwitterion + hydrogen sulfide ⇌ homocysteine zwitterion + acetate in the intracellular. O-acetyl-L-homoserine:hydrogen sulfide S-(3-amino-3-carboxypropyl)transferase (EC 2.5.1.49, 4.2.99.10, 4.2.99.8), encoded by LMM7_0626 or LMM7_1769.
- H(+) + acetate + L-cystathionine dizwitterion ⇌ L-cysteine zwitterion + O-acetyl-L-homoserine zwitterion in the intracellular. O-Acetyl-L-homoserine succinate-lyase (adding cysteine) (EC 2.5.1.48, 2.5.1.49, 4.2.99.9), encoded by LMM7_1769.
- H(+) + succinate(2-) + L-cystathionine dizwitterion ⇌ L-cysteine zwitterion + O-succinyl-L-homoserinate(1-) in the intracellular. O-Succinyl-L-homoserine succinate-lyase (adding cysteine) (EC 2.5.1.48, 4.2.99.9), encoded by LMM7_1769.
- H(+) + H2O + O-succinyl-L-homoserinate(1-) ⇌ 2 H(+) + NH4(+) + 2-oxobutanoate + succinate(2-) in the intracellular. O-Succinyl-L-homoserine succinate-lyase (deaminating; 2-oxobutanoate-forming) (EC 2.5.1.48, 4.2.99.9), encoded by LMM7_1769.
- H2O + L-cystine zwitterion ⇌ NH4(+) + pyruvate + 3-disulfanyl-L-alanine zwitterion in the intracellular. L-Cystine L-Cysteine-lyase (deaminating) (EC 4.4.1.1, 4.4.1.8), encoded by LMM7_1768 or LMM7_2414.
- H2O + dioxygen + L-methionine zwitterion ⇌ NH4(+) + hydrogen peroxide + 4-methylthio-2-oxobutanoate in the intracellular. L-Methionine:oxygen oxidoreductase (deaminating) (EC 1.4.3.2), encoded by LMM7_0319.
- L-methionine zwitterion + (6S)-5,6,7,8-tetrahydrofolate ⇌ homocysteine zwitterion + 5-methyltetrahydrofolate(2-) in the intracellular. 5-Methyltetrahydrofolate:L-homocysteine S-methyltransferase (EC 2.1.1.13, 2.1.1.14), encoded by LMM7_1767 or LMM7_1770.
- homocysteine zwitterion + betaine ⇌ N,N-dimethylglycine zwitterion + L-methionine zwitterion in the intracellular. Trimethylaminoacetate:L-homosysteine S-methyltransferase (EC 2.1.1.5), encoded by LMM7_1767 or LMM7_1770.